CoA synthesis in Prevotella oralis HGA0225
Subsystem of AGORA2 Prevotella oralis HGA0225, a genome-scale metabolic model of Prevotella oralis HGA0225, version 2.01. It holds 9 reactions and 10 genes.
Reactions are grouped by the subsystem they have in other AGORA2 strains.

1. 2 dehydropantoate formaldehyde lyase 3 methyl 2 oxobutanoate forming
   2-Dehydropantoate <-> 3-methyl-2-oxobutanoate + formaldehyde  (cytoplasm)
   Genes: HMPREF1475_RS04630 or HMPREF1475_RS04765
   MetaNetX MNXR7147

2. acyl-carrier protein synthase, EC 2.7.8.7
   apoprotein + CoA -> acyl carrier protein + H+ + adenosine 3,5-bismonophosphate(4-)  (cytoplasm)
   Genes: HMPREF1475_RS02565 or WP_036859167.1
   MetaNetX MNXR81542

3. 2 dehydropantoate 2 reductase, EC 1.1.1.169
   2-Dehydropantoate + H+ + NADPH <-> NADP+ + (R)-Pantoate  (cytoplasm)
   Genes: HMPREF1475_RS10295 or WP_004368209.1
   MetaNetX MNXR1788

4. Pantothenate Kinase, EC 2.7.1.33
   ATP + (R)-Pantothenate -> D-4-Phosphopantothenate + ADP + H+  (cytoplasm)
   Genes: 1203550.3.2235_8.peg
   Rhea 16376; KEGG R03018; MetaNetX MNXR103050

5. Phosphopantothenate-Cysteine Ligase, EC 6.3.2.-, 6.3.2.5
   D-4-Phosphopantothenate + ATP + L-cysteine -> N-((R)-4-Phosphopantothenoyl)-L-cysteine + AMP + H+ + Diphosphate  (cytoplasm)
   Rhea 25159; KEGG R04230; MetaNetX MNXR103120

6. Phosphopantothenoylcysteine Decarboxylase, EC 4.1.1.36
   N-((R)-4-Phosphopantothenoyl)-L-cysteine + H+ -> CO2 + Pantetheine 4-phosphate  (cytoplasm)
   Rhea 16796; KEGG R03269; MetaNetX MNXR103098

7. Phosphopantetheine Adenylyltransferase (Ec 2.7.7.3)
   ATP + H+ + Pantetheine 4-phosphate -> Dephospho-CoA + Diphosphate  (cytoplasm)
   Genes: 1203550.3.1054_16.peg or 1203550.3.1659_15.peg
   MetaNetX MNXR4514

8. Dephospho Coenzyme A Kinase, EC 2.7.1.24
   ATP + Dephospho-CoA -> ADP + CoA + H+  (cytoplasm)
   Genes: 1203550.3.784_12.peg
   Rhea 18248; KEGG R00130; MetaNetX MNXR97762

9. ATP:Pantothenate 4-Phosphotransferase, EC 2.7.1.33
   ATP + pantetheine <-> ADP + H+ + Pantetheine 4-phosphate  (cytoplasm)
   Genes: 1203550.3.2235_8.peg
   MetaNetX MNXR5843